Phosphonate and phosphinate metabolism in Natrialba magadii (strain ATCC 43099 / DSM 3394 / NCIMB 2190 / MS3)
Subsystem of Path2Models BMID000000140512, a genome-scale metabolic model of Natrialba magadii (strain ATCC 43099 / DSM 3394 / NCIMB 2190 / MS3). It holds 2 reactions and 2 genes.
The model assigns no subsystems; reactions are grouped by the KEGG pathway of their KEGG reaction, so a group may be only a fragment of its pathway. Arrows are two-way because the pipeline did not curate directions.

reaction | equation | compartment | EC | gene rule | PMID
MNXR18463_i: acetyl-CoA:demethylphosphinothricin N-acetyltransferase | H(+) + CoA + N-acetyl demethylphosphinothricin ⇌ acetyl-CoA(4-) + demethyl-phosphinothricin | intracellular | 2.3.1.- | NMAG_RS08705 | -
R10205_i: alpha-D-Ribose-1,2-cyclic-phosphate-5-phosphate + H2O <=> D-Ribose 1,5-bisphosphate | kegg_C20440 + H2O ⇌ alpha-D-ribose 1,5-bisphosphate | intracellular | 3.1.4.55 | NMAG_RS06220 | -